Glycerophospholipid metabolism in [Clostridium] sp. CAG:451 (metagenomic species pangenome msp_1049)
Subsystem of Gut microbiome atlas model msp_1049, a genome-scale metabolic model of [Clostridium] sp. CAG:451 (metagenomic species pangenome msp_1049). It holds 5 reactions.
The model file names no subsystems; reactions are grouped by the subsystem or pathway that their identifiers have in BiGG, VMH, KEGG or MetaCyc, so a group may be only a fragment of its pathway.

1. sn-Glycerol-3-phosphate:NAD+ 2-oxidoreductase (rxn00611), EC 1.1.1.8, 1.1.1.94, 1.1.1.261
   NADH + H+ + Glycerone-phosphate → NAD + Glycerol-3-phosphate  (cytosol)

2. CDPdiacylglycerol:sn-glycerol-3-phosphate 3-phosphatidyltransferase (rxn06045), EC 2.7.8.5
   Glycerol-3-phosphate + CDP-diacylglycerol → CMP + Phosphatidylglycerophosphate  (cytosol)

3. CTP:phosphatidate cytidyltransferase (rxn06043), EC 2.7.7.41
   CTP + 1,2-diacyl-sn-glycerol 3-phosphate ⇌ PPi + CDP-diacylglycerol  (cytosol)

4. Phosphatidylethanolamine 1-acylhydrolase (rxn06089), EC 3.1.1.32
   H2O + Phosphatidylethanolamine → Carboxylic acid + H+ + L-1-Lysophosphatidylethanolamine  (cytosol)

5. rxn06233, EC 1.1.1.101
   NADPH + H+ + Acylglycerone phosphate → NADP + 1-Acyl-sn-glycerol 3-phosphate  (cytosol)